SRR9220025.asm1 (Gibbons-Lab/2021_microbiome_course_data): Glyoxylate Metabolism
Organism: an organism or community that the file does not name
4 reactions and 4 genes.
The model file names no subsystems; reactions are grouped by the subsystem or pathway that their identifiers have in BiGG, VMH, KEGG or MetaCyc, so a group may be only a fragment of its pathway.

1. Glyoxalate carboligase, EC 4.1.1.47
   2 Glyoxylate + H+ → 2-Hydroxy-3-oxopropanoate + CO2  (cytosol)
   Genes: k141_9_24

2. Glycerate kinase, EC 2.7.1.31
   ATP + (R)-Glycerate → 3-Phospho-D-glycerate + ADP + H+  (cytosol)
   Genes: k141_40_25

3. Glycolate dehydrogenase (NAD), EC 1.1.1.26, 1.1.1.29, 1.1.1.79
   Glyoxylate + H+ + NADH → Glycolate + NAD+  (cytosol)
   Genes: k141_35_117 or k141_52_13

4. Glycolate dehydrogenase (NADP), EC 1.1.1.79
   Glyoxylate + H+ + NADPH → Glycolate + NADP+  (cytosol)
   Genes: k141_35_117 or k141_52_13

Genes: k141_9_24, k141_40_25, k141_35_117, k141_52_13